Pseudomonas_aeruginosa_H47921_SEED_model (liaochen1988/Source_code_for_Pseudomonas_Metabolomics_Paper): Fructose and mannose metabolism
Organism: Pseudomonas aeruginosa
10 reactions and 14 genes.
The model file names no subsystems; reactions are grouped by the subsystem or pathway that their identifiers have in BiGG, VMH, KEGG or MetaCyc, so a group may be only a fragment of its pathway.

1. ATP:D-fructose-1-phosphate 6-phosphotransferase (rxn01492_c0), EC 2.7.1.56
   ATP + D-fructose-1-phosphate <-> ADP + H+ + D-fructose-1,6-bisphosphate  (cytosol_0)
   Genes: unknown gene and fig|287.6621.peg.1582

2. ATP:6-deoxy-L-galactose 1-phosphotransferase (rxn02262_c0), EC 2.7.1.52
   ATP + L-Fucose <-> ADP + H+ + L-Fucose 1-phosphate  (cytosol_0)
   Genes: fig|287.6621.peg.1582

3. D-Fructose 1-phosphate D-glyceraldehyde-3-phosphate-lyase (rxn01870_c0), EC 4.1.2.13
   D-fructose-1-phosphate <-> Glycerone-phosphate + D-Glyceraldehyde  (cytosol_0)
   Genes: fig|287.6621.peg.663

4. L-Rhamnulose-1-phosphate lactaldehyde-lyase (rxn01621_c0), EC 4.1.2.19
   L-Rhamnulose 1-phosphate <-> Glycerone-phosphate + L-Lactaldehyde  (cytosol_0)
   Genes: fig|287.6621.peg.1526 or fig|287.6621.peg.2675

5. ATP:D-glyceraldehyde 3-phosphotransferase (rxn00780_c0), EC 2.7.1.28
   ATP + D-Glyceraldehyde <-> ADP + H+ + Glyceraldehyde3-phosphate  (cytosol_0)
   Genes: fig|287.6621.peg.4553

6. D-Mannitol:NAD+ 2-oxidoreductase (rxn00629_c0), EC 1.1.1.11, 1.1.1.124, 1.1.1.138
   NAD + D-Mannitol <-> NADH + H+ + D-Fructose  (cytosol_0)
   Genes: fig|287.6621.peg.3035

7. D-Mannose 6-phosphate 1,6-phosphomutase (rxn01329_c0), EC 5.4.2.8
   D-mannose-6-phosphate <-> D-Mannose1-phosphate  (cytosol_0)
   Genes: fig|287.6621.peg.2233 or fig|287.6621.peg.6181

8. GTP:alpha-D-mannose-1-phosphate guanylyltransferase (rxn00641_c0), EC 2.7.7.13
   GTP + D-Mannose1-phosphate <-> PPi + GDP-mannose  (cytosol_0)
   Genes: (fig|287.6621.peg.1592 or fig|287.6621.peg.3144 or fig|287.6621.peg.6316) or (fig|287.6621.peg.1592 or fig|287.6621.peg.6316 or fig|287.6621.peg.3144)

9. GDP mannose 4 6 hydro lyase GDP 4 dehydro 6 deoxy D mannose forming (rxn00642_c0), EC 4.2.1.47
   GDP-mannose -> H2O + GDP-4-dehydro-D-rhamnose  (cytosol_0)
   Genes: fig|287.6621.peg.6317 or fig|287.6621.peg.6318

10. GDP-D-mannose:NAD+ 6-oxidoreductase (rxn00638_c0), EC 1.1.1.132
   H2O + 2 NAD + GDP-mannose <-> 2 NADH + 3 H+ + GDP-D-mannuronate  (cytosol_0)
   Genes: fig|287.6621.peg.1604 or fig|287.6621.peg.1604

Genes: fig|287.6621.peg.6317, fig|287.6621.peg.6318, fig|287.6621.peg.1592, fig|287.6621.peg.3144, fig|287.6621.peg.6316, fig|287.6621.peg.4553, fig|287.6621.peg.1582, fig|287.6621.peg.1604, fig|287.6621.peg.663, fig|287.6621.peg.3035, fig|287.6621.peg.1526, fig|287.6621.peg.2675, fig|287.6621.peg.2233, fig|287.6621.peg.6181